16bestgem Ectocarpus sp6 SP: ultra-long-chain fatty acid biosynthesis
Organism: Ectocarpus
20 reactions and 16 genes.

1. RXN-20332
   malonyl-CoA + cerotoyl-CoA + H+ → 3-oxooctacosanoyl-CoA + CO2 + CoA  (cytosol)
   Genes: (Ecto_sp6_S_contig8_16982_1) or (Ecto_sp6_S_contig7_16107_1) or (Ecto_sp6_S_contig125_2408_1) or (Ecto_sp6_S_contig46_12609_1) or (Ecto_sp6_S_contig160_4620_1) or (Ecto_sp6_S_contig64_15270_1 and Ecto_sp6_S_contig302_9310_1) or (Ecto_sp6_S_contig46_12608_1) or (Ecto_sp6_S_contig86_17749_1)

2. RXN-20333
   3-oxooctacosanoyl-CoA + NADPH + H+ → (3R)-3-hydroxyoctacosanoyl-CoA + NADP+  (cytosol)
   Genes: (Ecto_sp6_S_contig12_2148_1) or (Ecto_sp6_S_contig112_1558_1)

3. RXN-20334
   (3R)-3-hydroxyoctacosanoyl-CoA → trans-octacos-2-enoyl-CoA + H2O  (cytosol)
   Genes: (Ecto_sp6_S_contig74_16507_1) or (Ecto_sp6_S_contig59_14518_1) or (Ecto_sp6_S_contig11_1375_1)

4. RXN-20335
   trans-octacos-2-enoyl-CoA + NADPH + H+ → octacosanoyl-CoA + NADP+  (cytosol)
   Genes: (Ecto_sp6_S_contig12_2194_1) or (Ecto_sp6_S_contig16_4543_1)

5. RXN-20336
   malonyl-CoA + octacosanoyl-CoA + H+ → 3-oxotriacontanoyl-CoA + CO2 + CoA  (cytosol)
   Genes: (Ecto_sp6_S_contig46_12608_1) or (Ecto_sp6_S_contig7_16107_1) or (Ecto_sp6_S_contig8_16982_1) or (Ecto_sp6_S_contig160_4620_1) or (Ecto_sp6_S_contig125_2408_1) or (Ecto_sp6_S_contig64_15270_1 and Ecto_sp6_S_contig302_9310_1) or (Ecto_sp6_S_contig86_17749_1) or (Ecto_sp6_S_contig46_12609_1)

6. RXN-20337
   3-oxotriacontanoyl-CoA + NADPH + H+ → (3R)-3-hydroxytriacontanoyl-CoA + NADP+  (cytosol)
   Genes: (Ecto_sp6_S_contig12_2148_1) or (Ecto_sp6_S_contig112_1558_1)

7. RXN-20338
   (3R)-3-hydroxytriacontanoyl-CoA → trans-triaconta-2-enoyl-CoA + H2O  (cytosol)
   Genes: (Ecto_sp6_S_contig74_16507_1) or (Ecto_sp6_S_contig59_14518_1) or (Ecto_sp6_S_contig11_1375_1)

8. RXN-20339
   trans-triaconta-2-enoyl-CoA + NADPH + H+ → triacontanoyl-CoA + NADP+  (cytosol)
   Genes: (Ecto_sp6_S_contig12_2194_1) or (Ecto_sp6_S_contig16_4543_1)

9. RXN-20340
   malonyl-CoA + triacontanoyl-CoA + H+ → 3-oxodotriacontanoyl-CoA + CO2 + CoA  (cytosol)
   Genes: (Ecto_sp6_S_contig8_16982_1) or (Ecto_sp6_S_contig7_16107_1) or (Ecto_sp6_S_contig125_2408_1) or (Ecto_sp6_S_contig46_12609_1) or (Ecto_sp6_S_contig160_4620_1) or (Ecto_sp6_S_contig64_15270_1 and Ecto_sp6_S_contig302_9310_1) or (Ecto_sp6_S_contig46_12608_1) or (Ecto_sp6_S_contig86_17749_1)

10. RXN-20341
   3-oxodotriacontanoyl-CoA + NADPH + H+ → (3R)-3-hydroxydotriacontanoyl-CoA + NADP+  (cytosol)
   Genes: (Ecto_sp6_S_contig12_2148_1) or (Ecto_sp6_S_contig112_1558_1)

11. RXN-20342
   (3R)-3-hydroxydotriacontanoyl-CoA → trans-dotriaconta-2-enoyl-CoA + H2O  (cytosol)
   Genes: (Ecto_sp6_S_contig74_16507_1) or (Ecto_sp6_S_contig59_14518_1) or (Ecto_sp6_S_contig11_1375_1)

12. RXN-20343
   trans-dotriaconta-2-enoyl-CoA + NADPH + H+ → dotriacontanoyl-CoA + NADP+  (cytosol)
   Genes: (Ecto_sp6_S_contig12_2194_1) or (Ecto_sp6_S_contig16_4543_1)

13. RXN-20344
   malonyl-CoA + dotriacontanoyl-CoA + H+ → 3-oxotetratriacontanoyl-CoA + CO2 + CoA  (cytosol)
   Genes: (Ecto_sp6_S_contig8_16982_1) or (Ecto_sp6_S_contig7_16107_1) or (Ecto_sp6_S_contig125_2408_1) or (Ecto_sp6_S_contig46_12609_1) or (Ecto_sp6_S_contig160_4620_1) or (Ecto_sp6_S_contig64_15270_1 and Ecto_sp6_S_contig302_9310_1) or (Ecto_sp6_S_contig46_12608_1) or (Ecto_sp6_S_contig86_17749_1)

14. RXN-20345
   3-oxotetratriacontanoyl-CoA + NADPH + H+ → NADP+ + (3R)-3-hydroxytetratriacontanoyl-CoA  (cytosol)
   Genes: (Ecto_sp6_S_contig12_2148_1) or (Ecto_sp6_S_contig112_1558_1)

15. RXN-20346
   (3R)-3-hydroxytetratriacontanoyl-CoA → trans-tetratriaconta-2-enoyl-CoA + H2O  (cytosol)
   Genes: (Ecto_sp6_S_contig74_16507_1) or (Ecto_sp6_S_contig59_14518_1) or (Ecto_sp6_S_contig11_1375_1)

16. RXN-20347
   trans-tetratriaconta-2-enoyl-CoA + NADPH + H+ → tetratriacontanoyl-CoA + NADP+  (cytosol)
   Genes: (Ecto_sp6_S_contig12_2194_1) or (Ecto_sp6_S_contig16_4543_1)

17. RXN-20348
   malonyl-CoA + tetratriacontanoyl-CoA + H+ → 3-oxohexatriacontanoyl-CoA + CO2 + CoA  (cytosol)
   Genes: (Ecto_sp6_S_contig8_16982_1) or (Ecto_sp6_S_contig64_15270_1 and Ecto_sp6_S_contig302_9310_1) or (Ecto_sp6_S_contig7_16107_1) or (Ecto_sp6_S_contig46_12608_1) or (Ecto_sp6_S_contig125_2408_1) or (Ecto_sp6_S_contig160_4620_1) or (Ecto_sp6_S_contig86_17749_1) or (Ecto_sp6_S_contig46_12609_1)

18. RXN-20349
   3-oxohexatriacontanoyl-CoA + NADPH + H+ → (3R)-3-hydroxyhexatriacontanoyl-CoA + NADP+  (cytosol)
   Genes: (Ecto_sp6_S_contig12_2148_1) or (Ecto_sp6_S_contig112_1558_1)

19. RXN-20350
   (3R)-3-hydroxyhexatriacontanoyl-CoA → trans-hexatriaconta-2-enoyl-CoA + H2O  (cytosol)
   Genes: (Ecto_sp6_S_contig74_16507_1) or (Ecto_sp6_S_contig59_14518_1) or (Ecto_sp6_S_contig11_1375_1)

20. RXN-20351
   trans-hexatriaconta-2-enoyl-CoA + NADPH + H+ → hexatriacontanoyl-CoA + NADP+  (cytosol)
   Genes: (Ecto_sp6_S_contig12_2194_1) or (Ecto_sp6_S_contig16_4543_1)

Genes: Ecto_sp6_S_contig8_16982_1, Ecto_sp6_S_contig7_16107_1, Ecto_sp6_S_contig125_2408_1, Ecto_sp6_S_contig46_12609_1, Ecto_sp6_S_contig160_4620_1, Ecto_sp6_S_contig64_15270_1, Ecto_sp6_S_contig302_9310_1, Ecto_sp6_S_contig46_12608_1, Ecto_sp6_S_contig86_17749_1, Ecto_sp6_S_contig12_2148_1, Ecto_sp6_S_contig112_1558_1, Ecto_sp6_S_contig74_16507_1, Ecto_sp6_S_contig59_14518_1, Ecto_sp6_S_contig11_1375_1, Ecto_sp6_S_contig12_2194_1, Ecto_sp6_S_contig16_4543_1